Pathway: Chlorocyclohexane and chlorobenzene degradation - Variovorax paradoxus S110
KEGG pathway vap00361
Organism: Variovorax paradoxus S110 (Prokaryotes > Bacteria > Betaproteobacteria > Variovorax)
Projected from a reference pathway through KEGG orthologs, so not all of it need apply to this organism.
Class: Metabolism > Xenobiotics biodegradation and metabolism

Reactions
  Chloranil => Tetrachlorohydroquinone. Tetrachlorohydroquinone + NAD+ <=> Chloranil + NADH + H+ (R11585, EC 1.1.1.404). Catalysed by tetrachlorobenzoquinone reductase: Vapar_3159.
  2-Chloromaleylacetate => 2-Maleylacetate. 2-Chloromaleylacetate + NADH <=> 2-Maleylacetate + NAD+ + Cl- (R05355, EC 1.3.1.32). Catalysed by maleylacetate reductase: Vapar_6132, Vapar_5421, Vapar_5309.
  1,3,4,6-Tetrachloro-1,4-cyclohexadiene => 2,4,5-Trichloro-2,5-cyclohexadiene-1-ol. 1,3,4,6-Tetrachloro-1,4-cyclohexadiene + H2O <=> 2,4,5-Trichloro-2,5-cyclohexadiene-1-ol + Hydrochloric acid (R05369, EC 3.8.1.5). Catalysed by haloalkane dehalogenase: Vapar_2796.
  2,4,5-Trichloro-2,5-cyclohexadiene-1-ol => 2,5-Dichloro-2,5-cyclohexadiene-1,4-diol. 2,4,5-Trichloro-2,5-cyclohexadiene-1-ol + H2O <=> 2,5-Dichloro-2,5-cyclohexadiene-1,4-diol + Hydrochloric acid (R05370, EC 3.8.1.5). Catalysed by haloalkane dehalogenase: Vapar_2796.
  Benzene-1,2,4-triol => 2-Maleylacetate. Benzene-1,2,4-triol + Oxygen <=> 2-Maleylacetate (R03891, EC 1.13.11.37). Catalysed by hydroxyquinol 1,2-dioxygenase: Vapar_6138, Vapar_5310, Vapar_5652.
  2,5-Dichloro-carboxymethylenebut-2-en-4-olide => 2,5-Dichloro-4-oxohex-2-enedioate. 2,5-Dichloro-carboxymethylenebut-2-en-4-olide + H2O <=> 2,5-Dichloro-4-oxohex-2-enedioate (R06835, EC 3.1.1.45). Catalysed by carboxymethylenebutenolidase: Vapar_1548, Vapar_4930, Vapar_5380, Vapar_5412.
  2,5-Dichloro-4-oxohex-2-enedioate => 2-Chloro-3-oxoadipate. 2,5-Dichloro-4-oxohex-2-enedioate + 2 NADH + 2 H+ <=> 2-Chloro-3-oxoadipate + Hydrochloric acid + 2 NAD+ (R06848, EC 1.3.1.32). Catalysed by maleylacetate reductase: Vapar_6132, Vapar_5421, Vapar_5309.
  Chloroacetic acid => Glycolate. Chloroacetic acid + H2O <=> Glycolate + Hydrochloric acid (R05287, EC 3.8.1.2, 3.8.1.3). Catalysed by 2-haloacid dehalogenase: Vapar_3706, Vapar_0453, Vapar_5632, Vapar_6192; haloacetate dehalogenase: Vapar_1787.
  cis-2-Chloro-4-carboxymethylenebut-2-en-1,4-olide => 2-Chloromaleylacetate. cis-2-Chloro-4-carboxymethylenebut-2-en-1,4-olide + H2O <=> 2-Chloromaleylacetate (R05511, EC 3.1.1.45). Catalysed by carboxymethylenebutenolidase: Vapar_1548, Vapar_4930, Vapar_5380, Vapar_5412.
  trans-4-Carboxymethylenebut-2-en-4-olide => 2-Maleylacetate. trans-4-Carboxymethylenebut-2-en-4-olide + H2O <=> 2-Maleylacetate (R06838, EC 3.1.1.45). Catalysed by carboxymethylenebutenolidase: Vapar_1548, Vapar_4930, Vapar_5380, Vapar_5412.
  2,4-Dichlorophenoxyacetate => 2,4-Dichlorophenol. 2,4-Dichlorophenoxyacetate + 2-Oxoglutarate + Oxygen <=> 2,4-Dichlorophenol + Glyoxylate + Succinate + CO2 (R05419, EC 1.14.11.-). Catalysed by 2,4-dichlorophenoxyacetate dioxygenase: Vapar_2123.
  4-Chlorophenoxyacetate => 4-Chlorophenol. 4-Chlorophenoxyacetate + 2-Oxoglutarate + Oxygen <=> 4-Chlorophenol + Glyoxylate + Succinate + CO2 (R05493, EC 1.14.11.-). Catalysed by 2,4-dichlorophenoxyacetate dioxygenase: Vapar_2123.
  cis-4-Carboxymethylenebut-2-en-4-olide => 2-Maleylacetate. cis-4-Carboxymethylenebut-2-en-4-olide + H2O <=> 2-Maleylacetate (R03893, EC 3.1.1.45). Catalysed by carboxymethylenebutenolidase: Vapar_1548, Vapar_4930, Vapar_5380, Vapar_5412.
  3-Chloro-cis,cis-muconate => Protoanemonin. 3-Chloro-cis,cis-muconate <=> Protoanemonin + Hydrochloric acid + CO2 (R05390, EC 5.5.1.1). Catalysed by muconate cycloisomerase: Vapar_6060.
  Protoanemonin => cis-Acetylacrylate. Protoanemonin + H2O <=> cis-Acetylacrylate (R05510, EC 3.1.1.45). Catalysed by carboxymethylenebutenolidase: Vapar_1548, Vapar_4930, Vapar_5380, Vapar_5412.
  beta-1,2,3,4,5,6-Hexachlorocyclohexane => beta-2,3,4,5,6-Pentachlorocyclohexanol. beta-1,2,3,4,5,6-Hexachlorocyclohexane + H2O <=> beta-2,3,4,5,6-Pentachlorocyclohexanol + Hydrochloric acid (R07669, EC 3.8.1.5). Catalysed by haloalkane dehalogenase: Vapar_2796.
  beta-2,3,4,5,6-Pentachlorocyclohexanol => beta-2,3,5,6-Tetrachloro-1,4-cyclohexanediol. beta-2,3,4,5,6-Pentachlorocyclohexanol + H2O <=> beta-2,3,5,6-Tetrachloro-1,4-cyclohexanediol + Hydrochloric acid (R07670, EC 3.8.1.5). Catalysed by haloalkane dehalogenase: Vapar_2796.
  2,3,5-Trichlorodienelactone => 2,3,5-Trichloromaleylacetate. 2,3,5-Trichlorodienelactone + H2O <=> 2,3,5-Trichloromaleylacetate (R09136, EC 3.1.1.45). Catalysed by carboxymethylenebutenolidase: Vapar_1548, Vapar_4930, Vapar_5380, Vapar_5412.
  2,3,5-Trichloromaleylacetate => 2,4-Dichloro-3-oxoadipate. 2,3,5-Trichloromaleylacetate + 2 NADH + 2 H+ <=> 2,4-Dichloro-3-oxoadipate + 2 NAD+ + Hydrochloric acid (R09137, EC 1.3.1.32). Catalysed by maleylacetate reductase: Vapar_6132, Vapar_5421, Vapar_5309.
  2,3,5-Trichloromaleylacetate => 2,4-Dichloro-3-oxoadipate. 2,3,5-Trichloromaleylacetate + 2 NADPH + 2 H+ <=> 2,4-Dichloro-3-oxoadipate + 2 NADP+ + Hydrochloric acid (R09138, EC 1.3.1.32). Catalysed by maleylacetate reductase: Vapar_6132, Vapar_5421, Vapar_5309.
